# Cardiolipin Biosynthesis CL(18:2(9Z,12Z)/20:2(11Z,14Z)/22:6(4Z,7Z,10Z,13Z,16Z,19Z)/20:5(5Z,8Z,11Z,14Z,17Z)) (SMP0296175)

Organism: Mus musculus
Category: Metabolite Pathway / Metabolic

## Description
Cardiolipin (CL) is an important component of the inner mitochondrial membrane where it constitutes about 20% of the total lipid composition. It is essential for the optimal function of numerous enzymes that are involved in mitochondrial energy metabolism (Wikipedia). Cardiolipin biosynthesis occurs mainly in the mitochondria, but there also exists an alternative synthesis route for CDP-diacylglycerol that takes place in the endoplasmic reticulum. This second route may supplement this pathway. All membrane-localized enzymes are coloured dark green in the image. First, dihydroxyacetone phosphate (or glycerone phosphate) from glycolysis is used by the cytosolic enzyme glycerol-3-phosphate dehydrogenase [NAD(+)] to synthesize sn-glycerol 3-phosphate. Second, the mitochondrial outer membrane enzyme glycerol-3-phosphate acyltransferase esterifies an acyl-group to the sn-1 position of sn-glycerol 3-phosphate to form 1-acyl-sn-glycerol 3-phosphate (lysophosphatidic acid or LPA). Third, the enzyme 1-acyl-sn-glycerol-3-phosphate acyltransferase converts LPA into phosphatidic acid (PA or 1,2-diacyl-sn-glycerol 3-phosphate) by esterifying an acyl-group to the sn-2 position of the glycerol backbone. PA is then transferred to the inner mitochondrial membrane to continue cardiolipin synthesis. Fourth, magnesium-dependent phosphatidate cytidylyltransferase catalyzes the conversion of PA into CDP-diacylglycerol. Fifth, CDP-diacylglycerol--glycerol-3-phosphate 3-phosphatidyltransferase synthesizes phosphatidylglycerophosphate (PGP). Sixth, phosphatidylglycerophosphatase and protein-tyrosine phosphatase dephosphorylates PGP to form phosphatidylglycerol (PG). Last, cardiolipin synthase catalyzes the synthesis of cardiolipin by transferring a phosphatidyl group from a second CDP-diacylglycerol to PG. It requires a divalent metal cation cofactor.

## Reactions among these elements
1. Dihydroxyacetone phosphate + NADH => Glycerol 3-phosphate + NAD; catalyst: Glycerol-3-phosphate dehydrogenase [NAD(+)], cytoplasmic (Gpd1)
2. Linoleoyl-CoA + Glycerol 3-phosphate => Coenzyme A + LysoPA(18:2(9Z,12Z)/0:0); catalyst: Glycerol-3-phosphate acyltransferase (Gpam), glycerol-3-phosphate acyltransferase
3. LysoPA(18:2(9Z,12Z)/0:0) + Eicosadienoyl-CoA => Coenzyme A + PA(18:2(9Z,12Z)/20:2(11Z,14Z)); catalyst: 1-Acyl-sn-glycerol-3-phosphate acyltransferase epsilon

## Proteins
Glycerol-3-phosphate dehydrogenase [NAD(+)], cytoplasmic (Gpd1, P13707); Glycerol-3-phosphate dehydrogenase [NAD(+)], cytoplasmic (Gpd1, Q5DTS5); 1-Acyl-sn-glycerol-3-phosphate acyltransferase epsilon (Agpat5, Q9D1E8); 1-acyl-sn-glycerol-3-phosphate acyltransferase epsilon (Agpat5, Q8CGN6); Phosphatidate cytidylyltransferase 2 (Cds2, Q99L43); Phosphatidate cytidylyltransferase 2 (Cds2, Q6NSU1); CDP-diacylglycerol--glycerol-3-phosphate 3-phosphatidyltransferase, mitochondrial (Pgs1, Q8BHF7); CDP-diacylglycerol--glycerol-3-phosphate 3-phosphatidyltransferase, mitochondrial (Pgs1, Q8R4R7); Phosphatidylglycerophosphatase and protein-tyrosine phosphatase 1 (Ptpmt1, Q66GT5); Phosphatidylglycerophosphatase and protein-tyrosine phosphatase 1 (Ptpmt1, Q9D622); Glycerol-3-phosphate acyltransferase; Cardiolipin synthase

## Genes in the diagram
Gpam, Crls1

## Metabolites
Coenzyme A; Cytidine monophosphate; Cytidine triphosphate; Dihydroxyacetone phosphate; Eicosadienoyl-CoA; Glycerol 3-phosphate; Hydrogen Ion; Linoleoyl-CoA; LysoPA(18:2(9Z,12Z)/0:0); NAD; NADH; PA(18:2(9Z,12Z)/20:2(11Z,14Z)); PG(16:0/16:0); Phosphate; Pyrophosphate; Water

## References
PMID 3027100, PMID 3755721, PMID 3015943, PMID 1721057, PMID 16682971, PMID 16141072